(S)-propane-1,2-diol degradation in Acutalibacter muris
Subsystem of KB18 (AGStecher/OMM12-Resource), a genome-scale metabolic model of Acutalibacter muris. It holds 18 reactions and 4 genes.

- NAD + Ethanol ⇌ H+ + NADH + Acetaldehyde in the cytosol. Ethanol:NAD+ oxidoreductase (EC 1.1.1.1), encoded by QQR29307_1.
- NAD + Glycerol ⇌ H+ + NADH + D-Glyceraldehyde in the cytosol. Glycerol:NAD+ oxidoreductase (EC 1.1.1.1), encoded by QQR29307_1 or QQR29447_1 or QQR31850_1.
- NAD + Retinol ⇌ H+ + NADH + Retinal in the cytosol. Retinol:NAD+ oxidoreductase (EC 1.1.1.1), encoded by QQR29307_1.
- H+ + NADH + Propanal ⇌ NAD + Optal in the cytosol. Propane-1,3-diol:NAD+ 1-oxidoreductase (EC 1.1.1.1), encoded by QQR29307_1.
- NAD + 2-phenylethanol ⇌ H+ + NADH + alpha-Tolualdehyde in the cytosol. Phenylethylalcohol:NAD+ oxidoreductase (EC 1.1.1.1), encoded by QQR29307_1.
- H+ + ATP + Isobutyrate ⇌ ADP + 2-Methylpropionyl phosphate in the cytosol. ATP:branched-chain-fatty-acid 1-phosphotransferase (EC 2.7.2.7, 2.7.2.1, 2.7.2.15, 2.7.2.14), encoded by QQR28960_1.
- NAD + Tyrosol ⇌ H+ + NADH + 4-Hydroxyphenylacetaldehyde in the cytosol. 4-Hydroxyphenylethanol:NAD+ oxidoreductase (EC 1.1.1.1), encoded by QQR29307_1.
- NAD + 5beta-Cholestane-3alpha,7alpha,26-triol ⇌ H+ + NADH + 3alpha,7alpha-Dihydroxy-5beta-cholestan-26-al in the cytosol. rxn03282 (EC 1.1.1.1), encoded by QQR29307_1.
- NAD + 3,4-Dihydroxyphenylethyleneglycol ⇌ H+ + NADH + 3,4-Dihydroxymandelaldehyde in the cytosol. 3,4-Dihydroxyphenylethyleneglycol:NAD+ oxidoreductase (EC 1.1.1.1), encoded by QQR29307_1.
- NAD + Isoamyl alcohol ⇌ H+ + NADH + 3-Methylbutanal in the cytosol. 3-Methylbutanol:NAD(P) oxidoreductase (EC 1.1.1.1), encoded by QQR29307_1.
- NAD + 1-Naphthalenemethanol ⇌ H+ + NADH + 1-Naphthaldehyde in the cytosol. 1-hydroxymethylnaphthalene:NAD+ oxidoreductase (EC 1.1.1.1), encoded by QQR29307_1.
- NAD + (2-Naphthyl)methanol ⇌ H+ + NADH + 2-Naphthaldehyde in the cytosol. (2-naphthyl)methanol:NAD+ oxidoreductase (EC 1.1.1.1), encoded by QQR29307_1.
- H+ + NADH + Chloral hydrate → H2O + NAD + Trichloroethanol in the cytosol. Trichloroethanol:NAD+ oxidoreductase (EC 1.1.1.1), encoded by QQR29307_1.
- H+ + NADH + Aldophosphamide ⇌ NAD + Alcophosphamide in the cytosol. alcophosphamide:NAD+ oxidoreductase (EC 1.1.1.1), encoded by QQR29307_1.
- NAD + 2-Phenyl-1,3-propanediol monocarbamate ⇌ H+ + NADH + 3-Carbamoyl-2-phenylpropionaldehyde in the cytosol. 2-phenyl-1,3-propanediol monocarbamate:NAD+ oxidoreductase (EC 1.1.1.1), encoded by QQR29307_1.
- NAD + 4-Hydroxy-5-phenyltetrahydro-1,3-oxazin-2-one ⇌ H+ + NADH + 5-Phenyl-1,3-oxazinane-2,4-dione in the cytosol. 4-hydroxy-5-phenyltetrahydro-1,3-oxazin-2-one:NAD+ oxidoreductase (EC 1.1.1.1), encoded by QQR29307_1.
- NAD + trans-3-Chloro-2-propene-1-ol ⇌ H+ + NADH + 3-Chloroallyl aldehyde in the cytosol. trans-3-Chloro-2-propene-1-ol:NAD+ oxidoreductase (EC 1.1.1.1), encoded by QQR29307_1.
- NAD + cis-3-Chloro-2-propene-1-ol ⇌ H+ + NADH + cis-3-Chloroallyl aldehyde in the cytosol. cis-3-Chloro-2-propene-1-ol:NAD+ oxidoreductase (EC 1.1.1.1), encoded by QQR29307_1.